A KEGG organism pathway
Organism: Vreelandella venusta Y2 (Prokaryotes > Bacteria > other Gammaproteobacteria > Vreelandella)
Genes are placed on KEGG's reference pathway by orthology. The organism may not use every step.
Only part of this genome's gene assignments is listed here. (part 2 of 2)

[Reaction sequence 13]
4. [Glycine cleavage system H]-N6-octanoyl-L-lysine => Dihydrolipoylprotein. [Glycine cleavage system H]-N6-octanoyl-L-lysine + [Fe-S] cluster scaffold protein carrying a [4Fe-4S]2+ cluster + 2 S-Adenosyl-L-methionine + 2 Reduced [2Fe-2S] ferredoxin + 8 H+ <=> Dihydrolipoylprotein + [Fe-S] cluster scaffold protein + 2 Hydrogen sulfide + 4 Fe2+ + 2 L-Methionine + 2 5'-Deoxyadenosine + 2 Oxidized [2Fe-2S] ferredoxin (R12424, EC 2.8.1.8). Catalysed by lipoyl synthase: lipA.

[Reaction sequence 14]
1. L-Glutamate => gamma-L-Glutamyl-L-cysteine. ATP + L-Glutamate + L-Cysteine <=> ADP + Orthophosphate + gamma-L-Glutamyl-L-cysteine (R00894, EC 6.3.2.2). Catalysed by glutamate---cysteine ligase: CLM76_17950.
2. gamma-L-Glutamyl-L-cysteine => Glutathione. ATP + gamma-L-Glutamyl-L-cysteine + Glycine <=> ADP + Orthophosphate + Glutathione (R00497, EC 6.3.2.3). Catalysed by glutathione synthase: CLM76_05195.

[Reaction sequence 15 (genes listed for only part of it)]
1. Chorismate <=> Isochorismate (R01717, EC 5.4.4.2). Catalysed by menaquinone-specific isochorismate synthase: CLM76_07745.
2. Isochorismate => 2-Succinyl-5-enolpyruvyl-6-hydroxy-3-cyclohexene-1-carboxylate. Isochorismate + 2-Oxoglutarate <=> 2-Succinyl-5-enolpyruvyl-6-hydroxy-3-cyclohexene-1-carboxylate + CO2 (R08165, EC 2.2.1.9). Catalysed by 2-succinyl-5-enolpyruvyl-6-hydroxy-3-cyclohexene-1-carboxylate synthase: CLM76_07750.
3. 2-Succinyl-5-enolpyruvyl-6-hydroxy-3-cyclohexene-1-carboxylate => (1R,6R)-6-Hydroxy-2-succinylcyclohexa-2,4-diene-1-carboxylate. 2-Succinyl-5-enolpyruvyl-6-hydroxy-3-cyclohexene-1-carboxylate <=> (1R,6R)-6-Hydroxy-2-succinylcyclohexa-2,4-diene-1-carboxylate + Pyruvate (R08166, EC 4.2.99.20). Catalysed by 2-succinyl-6-hydroxy-2,4-cyclohexadiene-1-carboxylate synthase: menH (CLM76_07755).
4. (1R,6R)-6-Hydroxy-2-succinylcyclohexa-2,4-diene-1-carboxylate => 2-Succinylbenzoate. 2-Succinylbenzoate + H2O <=> (1R,6R)-6-Hydroxy-2-succinylcyclohexa-2,4-diene-1-carboxylate (R04031, EC 4.2.1.113). Catalysed by o-succinylbenzoate synthase: CLM76_07790.
5. 2-Succinylbenzoate => 2-Succinylbenzoyl-CoA. ATP + 2-Succinylbenzoate + CoA <=> AMP + Diphosphate + 2-Succinylbenzoyl-CoA (R04030, EC 6.2.1.26). Catalysed by o-succinylbenzoate---CoA ligase: CLM76_07795.
6. 2-Succinylbenzoyl-CoA => 1,4-Dihydroxy-2-naphthoyl-CoA. 2-Succinylbenzoyl-CoA <=> 1,4-Dihydroxy-2-naphthoyl-CoA + H2O (R07263, EC 4.1.3.36). Catalysed by naphthoate synthase: CLM76_07785.
7. 1,4-Dihydroxy-2-naphthoyl-CoA => 1,4-Dihydroxy-2-naphthoate. Reaction R07262.
8. 1,4-Dihydroxy-2-naphthoate + all-trans-Polyprenyl diphosphate => Demethylmenaquinol. all-trans-Polyprenyl diphosphate + 1,4-Dihydroxy-2-naphthoate <=> Demethylmenaquinol + Diphosphate + CO2 (R10757, EC 2.5.1.74). Catalysed by 1,4-dihydroxy-2-naphthoate polyprenyltransferase: menA (CLM76_07735).
9. Demethylmenaquinol => Menaquinol. Demethylmenaquinol + S-Adenosyl-L-methionine <=> Menaquinol + S-Adenosyl-L-homocysteine (R09736, EC 2.1.1.163). Catalysed by demethylmenaquinone methyltransferase / 2-methoxy-6-polyprenyl-1,4-benzoquinol methylase: CLM76_02535.

[Reaction sequence 16 (genes listed for only part of it)]
1. Malonyl-[acyl-carrier protein] => Malonyl-[acp] methyl ester. S-Adenosyl-L-methionine + Malonyl-[acyl-carrier protein] <=> S-Adenosyl-L-homocysteine + Malonyl-[acp] methyl ester (R09543, EC 2.1.1.197). Catalysed by malonyl-CoA O-methyltransferase: CLM76_08970.
2. Malonyl-[acp] methyl ester => 3-Ketoglutaryl-[acp] methyl ester. Malonyl-[acp] methyl ester + Malonyl-[acyl-carrier protein] <=> 3-Ketoglutaryl-[acp] methyl ester + CO2 + Acyl-carrier protein (R10115, EC 2.3.1.179, 2.3.1.41). Catalysed by 3-oxoacyl-[acyl-carrier-protein] synthase I: CLM76_04660; 3-oxoacyl-[acyl-carrier-protein] synthase II: fabF (CLM76_16680).
3. 3-Ketoglutaryl-[acp] methyl ester => 3-Hydroxyglutaryl-[acp] methyl ester. 3-Ketoglutaryl-[acp] methyl ester + NADPH + H+ <=> 3-Hydroxyglutaryl-[acp] methyl ester + NADP+ (R10116, EC 1.1.1.100). Catalysed by 3-oxoacyl-[acyl-carrier protein] reductase: CLM76_06895, fabG (CLM76_15955), fabG (CLM76_16690).
4. 3-Hydroxyglutaryl-[acp] methyl ester => Enoylglutaryl-[acp] methyl ester. 3-Hydroxyglutaryl-[acp] methyl ester <=> Enoylglutaryl-[acp] methyl ester + H2O (R10117, EC 4.2.1.59). Catalysed by 3-hydroxyacyl-[acyl-carrier-protein] dehydratase: fabZ (CLM76_08550).
5. Enoylglutaryl-[acp] methyl ester => Glutaryl-[acp] methyl ester. Reaction R10118.
6. Glutaryl-[acp] methyl ester => 3-Ketopimeloyl-[acp] methyl ester. Glutaryl-[acp] methyl ester + Malonyl-[acyl-carrier protein] <=> 3-Ketopimeloyl-[acp] methyl ester + CO2 + Acyl-carrier protein (R10119, EC 2.3.1.179, 2.3.1.41). Catalysed by 3-oxoacyl-[acyl-carrier-protein] synthase I: CLM76_04660; 3-oxoacyl-[acyl-carrier-protein] synthase II: fabF.
7. 3-Ketopimeloyl-[acp] methyl ester => 3-Hydroxypimeloyl-[acp] methyl ester. 3-Ketopimeloyl-[acp] methyl ester + NADPH + H+ <=> 3-Hydroxypimeloyl-[acp] methyl ester + NADP+ (R10120, EC 1.1.1.100). Catalysed by 3-oxoacyl-[acyl-carrier protein] reductase: CLM76_06895, fabG.
8. 3-Hydroxypimeloyl-[acp] methyl ester => Enoylpimeloyl-[acp] methyl ester. 3-Hydroxypimeloyl-[acp] methyl ester <=> Enoylpimeloyl-[acp] methyl ester + H2O (R10121, EC 4.2.1.59). Catalysed by 3-hydroxyacyl-[acyl-carrier-protein] dehydratase: fabZ.
9. Enoylpimeloyl-[acp] methyl ester => Pimeloyl-[acyl-carrier protein] methyl ester. Reaction R10122.
10. Pimeloyl-[acyl-carrier protein] methyl ester => Pimeloyl-[acyl-carrier protein]. Pimeloyl-[acyl-carrier protein] methyl ester + H2O <=> Pimeloyl-[acyl-carrier protein] + Methanol (R09725, EC 3.1.1.85). Catalysed by pimeloyl-[acyl-carrier protein] methyl ester esterase: CLM76_08975.

[Reaction sequence 17 (genes listed for only part of it)]
1. GTP => 2,5-Diamino-6-(5-phospho-D-ribosylamino)pyrimidin-4(3H)-one. Reaction R00425 (ribA, CLM76_11100, ribB), as in step 1 of reaction sequence 3.
2. 2,5-Diamino-6-(5-phospho-D-ribosylamino)pyrimidin-4(3H)-one => Dihydroneopterin phosphate. Reaction R11072.
3. Dihydroneopterin phosphate => 7,8-Dihydroneopterin. Reaction R04621.
4. 7,8-Dihydroneopterin => 6-(Hydroxymethyl)-7,8-dihydropterin. 7,8-Dihydroneopterin <=> Glycolaldehyde + 6-(Hydroxymethyl)-7,8-dihydropterin (R03504, EC 4.1.2.25). Catalysed by 7,8-dihydroneopterin aldolase/epimerase/oxygenase: folB (CLM76_01455).
5. 6-(Hydroxymethyl)-7,8-dihydropterin => 6-Hydroxymethyl-7,8-dihydropterin diphosphate. ATP + 6-(Hydroxymethyl)-7,8-dihydropterin <=> AMP + 6-Hydroxymethyl-7,8-dihydropterin diphosphate (R03503, EC 2.7.6.3). Catalysed by 2-amino-4-hydroxy-6-hydroxymethyldihydropteridine diphosphokinase: folK (CLM76_01460), folK (CLM76_03580), folK (CLM76_06625).
6. From the product of step 4: 6-(Hydroxymethyl)-7,8-dihydropterin => Dihydropteroate. 6-(Hydroxymethyl)-7,8-dihydropterin + 4-Aminobenzoate <=> Dihydropteroate + H2O (R03066, EC 2.5.1.15). Catalysed by dihydropteroate synthase: folP (CLM76_03670).
7. From the product of step 5: 6-Hydroxymethyl-7,8-dihydropterin diphosphate => Dihydropteroate. 6-Hydroxymethyl-7,8-dihydropterin diphosphate + 4-Aminobenzoate <=> Diphosphate + Dihydropteroate (R03067, EC 2.5.1.15). Catalysed by dihydropteroate synthase: folP.
8. Dihydropteroate => Dihydrofolate. ATP + Dihydropteroate + L-Glutamate <=> ADP + Orthophosphate + Dihydrofolate (R02237, EC 6.3.2.12, 6.3.2.17). Catalysed by dihydrofolate synthase / folylpolyglutamate synthase: CLM76_14220.
9. Dihydrofolate <=> Tetrahydrofolate. Tetrahydrofolate + NAD+ <=> Dihydrofolate + NADH + H+ (R00936, EC 1.5.1.3). Catalysed by dihydrofolate reductase: CLM76_17865. Alternatively: Tetrahydrofolate + NADP+ <=> Dihydrofolate + NADPH + H+ (R00939, EC 1.5.1.3). Catalysed by dihydrofolate reductase: CLM76_17865.

[Reaction sequence 18]
1. L-Glutamine => Carbamoyl phosphate. 2 ATP + L-Glutamine + HCO3- + H2O <=> 2 ADP + Orthophosphate + L-Glutamate + Carbamoyl phosphate (R00575, EC 6.3.5.5). Catalysed by carbamoyl-phosphate synthase large subunit: carB (CLM76_03695); carbamoyl-phosphate synthase small subunit: CLM76_03700.
2. Carbamoyl phosphate => N-Carbamoyl-L-aspartate. Carbamoyl phosphate + L-Aspartate <=> Orthophosphate + N-Carbamoyl-L-aspartate (R01397, EC 2.1.3.2). Catalysed by aspartate carbamoyltransferase catalytic subunit: CLM76_05180.
3. N-Carbamoyl-L-aspartate => (S)-Dihydroorotate. (S)-Dihydroorotate + H2O <=> N-Carbamoyl-L-aspartate (R01993, EC 3.5.2.3). Catalysed by dihydroorotase: CLM76_15515.
4. (S)-Dihydroorotate => Orotate. (S)-Dihydroorotate + Quinone <=> Orotate + Hydroquinone (R01868, EC 1.3.5.2). Catalysed by dihydroorotate dehydrogenase: CLM76_11880.
5. Orotate + 5-Phospho-alpha-D-ribose 1-diphosphate => Orotidine 5'-phosphate. Orotidine 5'-phosphate + Diphosphate <=> Orotate + 5-Phospho-alpha-D-ribose 1-diphosphate (R01870, EC 2.4.2.10). Catalysed by orotate phosphoribosyltransferase: CLM76_05665.
6. Orotidine 5'-phosphate => UMP. Orotidine 5'-phosphate <=> UMP + CO2 (R00965, EC 4.1.1.23). Catalysed by orotidine-5'-phosphate decarboxylase: CLM76_12710.

[Reaction sequence 19 (genes listed for only part of it)]
1. Sulfur-carrier protein => Adenylyl-[sulfur-carrier protein]. Reaction R07459.
2. Adenylyl-[sulfur-carrier protein] => Thiocarboxy-[sulfur-carrier protein]. Reaction R07461.
3. New starting compound: Glycine => Iminoglycine. Glycine + Oxygen <=> Iminoglycine + Hydrogen peroxide (R07463, EC 1.4.3.19). Catalysed by glycine oxidase: thiO (CLM76_03110).
4. 1-Deoxy-D-xylulose 5-phosphate + Iminoglycine + Thiocarboxy-[sulfur-carrier protein] => 2-[(2R,5Z)-2-Carboxy-4-methylthiazol-5(2H)-ylidene]ethyl phosphate. 1-Deoxy-D-xylulose 5-phosphate + Iminoglycine + Thiocarboxy-[sulfur-carrier protein] <=> 2-[(2R,5Z)-2-Carboxy-4-methylthiazol-5(2H)-ylidene]ethyl phosphate + Sulfur-carrier protein + 2 H2O (R10247, EC 2.8.1.10). Catalysed by thiazole synthase: CLM76_06390.
5. 2-[(2R,5Z)-2-Carboxy-4-methylthiazol-5(2H)-ylidene]ethyl phosphate => 2-(2-Carboxy-4-methylthiazol-5-yl)ethyl phosphate. Reaction R09977.
6. New starting compound: Aminoimidazole ribotide => 4-Amino-2-methyl-5-(phosphooxymethyl)pyrimidine. Aminoimidazole ribotide + S-Adenosyl-L-methionine <=> 4-Amino-2-methyl-5-(phosphooxymethyl)pyrimidine + 5'-Deoxyadenosine + L-Methionine + Formate + CO (R03472, EC 4.1.99.17). Catalysed by phosphomethylpyrimidine synthase: CLM76_10850.
7. 4-Amino-2-methyl-5-(phosphooxymethyl)pyrimidine => 4-Amino-5-hydroxymethyl-2-methylpyrimidine diphosphate. ATP + 4-Amino-2-methyl-5-(phosphooxymethyl)pyrimidine <=> ADP + 4-Amino-5-hydroxymethyl-2-methylpyrimidine diphosphate (R04509, EC 2.7.4.7). Catalysed by hydroxymethylpyrimidine/phosphomethylpyrimidine kinase: CLM76_05480, thiD (CLM76_06310).
8. 4-Amino-5-hydroxymethyl-2-methylpyrimidine diphosphate + 2-(2-Carboxy-4-methylthiazol-5-yl)ethyl phosphate => Thiamin monophosphate. 4-Amino-5-hydroxymethyl-2-methylpyrimidine diphosphate + 2-(2-Carboxy-4-methylthiazol-5-yl)ethyl phosphate <=> Thiamin monophosphate + Diphosphate + CO2 (R10712, EC 2.5.1.3). Catalysed by thiamine-phosphate pyrophosphorylase: thiE (CLM76_04275).
9. Thiamin monophosphate => Thiamin diphosphate. ATP + Thiamin monophosphate <=> ADP + Thiamin diphosphate (R00617, EC 2.7.4.16). Catalysed by thiamine-monophosphate kinase: thiL (CLM76_18030).

[Reaction sequence 20 (genes listed for only part of it)]
1. Tetrahydrofolate => 5,10-Methylenetetrahydrofolate. 5,10-Methylenetetrahydrofolate + Glycine + H2O <=> Tetrahydrofolate + L-Serine (R00945, EC 2.1.2.1). Catalysed by glycine hydroxymethyltransferase: glyA (CLM76_18145).
2. 5,10-Methylenetetrahydrofolate <=> 5,10-Methenyltetrahydrofolate. 5,10-Methylenetetrahydrofolate + NADP+ <=> 5,10-Methenyltetrahydrofolate + NADPH (R01220, EC 1.5.1.5). Catalysed by methylenetetrahydrofolate dehydrogenase (NADP+) / methenyltetrahydrofolate cyclohydrolase: CLM76_15505.
3. 5,10-Methenyltetrahydrofolate <=> 10-Formyltetrahydrofolate. 5,10-Methenyltetrahydrofolate + H2O <=> 10-Formyltetrahydrofolate + H+ (R01655, EC 3.5.4.9). Catalysed by methylenetetrahydrofolate dehydrogenase (NADP+) / methenyltetrahydrofolate cyclohydrolase: CLM76_15505.
4. 10-Formyltetrahydrofolate => Tetrahydrofolate. Reaction R00943.

[Further reactions]
- Uroporphyrinogen III => Precorrin 2. 2 S-Adenosyl-L-methionine + Uroporphyrinogen III <=> 2 S-Adenosyl-L-homocysteine + Precorrin 2 (R03194, EC 2.1.1.107). Catalysed by uroporphyrin-III C-methyltransferase: cobA (CLM76_10445), cobA (CLM76_14280); uroporphyrin-III C-methyltransferase: CLM76_06225.
- Cobyrinate => Cob(II)yrinate a,c diamide. Cobyrinate + 2 L-Glutamine + 2 ATP + 2 H2O <=> Cob(II)yrinate a,c diamide + 2 L-Glutamate + 2 ADP + 2 Orthophosphate (R05815, EC 6.3.5.11). Catalysed by cobyrinic acid a,c-diamide synthase: CLM76_13610.
- Hydrogenobyrinate => Hydrogenobyrinate a,c diamide. Hydrogenobyrinate + 2 L-Glutamine + 2 ATP + 2 H2O <=> Hydrogenobyrinate a,c diamide + 2 Orthophosphate + 2 L-Glutamate + 2 ADP (R05224, EC 6.3.5.9). Catalysed by cobyrinic acid a,c-diamide synthase: CLM76_13610.
- Coproporphyrin III => Fe-coproporphyrin III. Fe-coproporphyrin III + 2 H+ <=> Coproporphyrin III + Fe2+ (R11329, EC 4.99.1.9). Catalysed by protoporphyrin/coproporphyrin ferrochelatase: CLM76_00160.
- D-Glucose 1-phosphate => UDP-glucose. UTP + D-Glucose 1-phosphate <=> Diphosphate + UDP-glucose (R00289, EC 2.7.7.9). Catalysed by UTP--glucose-1-phosphate uridylyltransferase: CLM76_17610.
- UDP-glucose => UDP-glucuronate. UDP-glucose + H2O + 2 NAD+ <=> UDP-glucuronate + 2 NADH + 2 H+ (R00286, EC 1.1.1.22). Catalysed by UDPglucose 6-dehydrogenase: CLM76_15325, CLM76_17645.
- 3-Aminopropanal => beta-Alanine. 3-Aminopropanal + NAD+ + H2O <=> beta-Alanine + NADH + H+ (R00904, EC 1.2.1.3). Catalysed by aldehyde dehydrogenase (NAD+): CLM76_07590.
- 8-Amino-7-(carboxyamino)nonanoate => Dethiobiotin. 8-Amino-7-(carboxyamino)nonanoate + ATP <=> Dethiobiotin + ADP + Orthophosphate (R12934, EC 6.3.3.3). Catalysed by dethiobiotin synthetase: bioD.
- Chorismate => 4-Amino-4-deoxychorismate. Chorismate + L-Glutamine <=> 4-Amino-4-deoxychorismate + L-Glutamate (R01716, EC 2.6.1.85). Catalysed by para-aminobenzoate synthetase component I: pabB (CLM76_12675).
- 4-Amino-4-deoxychorismate => 4-Aminobenzoate. 4-Amino-4-deoxychorismate <=> 4-Aminobenzoate + Pyruvate (R05553, EC 4.1.3.38). Catalysed by 4-amino-4-deoxychorismate lyase: pabC (CLM76_16675).
- Phylloquinone => Phylloquinol. Phylloquinone + NADH + H+ <=> Phylloquinol + NAD+ (R03816, EC 1.6.5.2). Catalysed by NAD(P)H dehydrogenase (quinone): CLM76_00320, CLM76_15180; NAD(P)H dehydrogenase (quinone): CLM76_14160.
- Heme => Heme O. Heme + H2O + trans,trans-Farnesyl diphosphate <=> Heme O + Diphosphate (R07411, EC 2.5.1.141). Catalysed by heme o synthase: CLM76_10795, CLM76_14705.
- Heme O => Heme A. Heme O + H2O + 2 Acceptor <=> Heme A + 2 Reduced acceptor (R07412, EC 1.17.99.9). Catalysed by heme a synthase: CLM76_14700.
- GTP => 7,8-Dihydroneopterin 3'-triphosphate. GTP + H2O <=> 7,8-Dihydroneopterin 3'-triphosphate + Formate (R00424, EC 3.5.4.16). Catalysed by GTP cyclohydrolase IA: folE (CLM76_15920).
- 4-Methyl-5-(2-phosphooxyethyl)thiazole + 4-Amino-5-hydroxymethyl-2-methylpyrimidine diphosphate => Thiamin monophosphate. 4-Amino-5-hydroxymethyl-2-methylpyrimidine diphosphate + 4-Methyl-5-(2-phosphooxyethyl)thiazole <=> Diphosphate + Thiamin monophosphate (R03223, EC 2.5.1.3). Catalysed by thiamine-phosphate pyrophosphorylase: thiE.
- Menaquinone => Menaquinol. Menaquinone + H+ + NADH <=> Menaquinol + NAD+ (R02964, EC 1.6.5.2). Catalysed by NAD(P)H dehydrogenase (quinone): CLM76_00320, CLM76_15180; NAD(P)H dehydrogenase (quinone): CLM76_14160.
- NAD+ => NADP+. ATP + NAD+ <=> ADP + NADP+ (R00104, EC 2.7.1.23). Catalysed by NAD+ kinase: CLM76_13245.
- Dihydrofolate <=> Folate. Dihydrofolate + NAD+ <=> Folate + NADH + H+ (R02235, EC 1.5.1.3). Catalysed by dihydrofolate reductase: CLM76_17865.
- Folate => Tetrahydrofolate. Tetrahydrofolate + 2 NAD+ <=> Folate + 2 NADH + 2 H+ (R00937, EC 1.5.1.3). Catalysed by dihydrofolate reductase: CLM76_17865.
- Tetrahydrofolate <=> THF-L-glutamate. ATP + Tetrahydrofolate + L-Glutamate <=> ADP + Orthophosphate + THF-L-glutamate (R00942, EC 6.3.2.17). Catalysed by dihydrofolate synthase / folylpolyglutamate synthase: CLM76_14220.
- Folate => Tetrahydrofolate. Tetrahydrofolate + 2 NADP+ <=> Folate + 2 NADPH + 2 H+ (R00940, EC 1.5.1.3). Catalysed by dihydrofolate reductase: CLM76_17865.
- Dihydrofolate <=> Folate. Dihydrofolate + NADP+ <=> Folate + NADPH + H+ (R02236, EC 1.5.1.3). Catalysed by dihydrofolate reductase: CLM76_17865.
- Thiamine => 5-(2-Hydroxyethyl)-4-methylthiazole + 4-Amino-5-hydroxymethyl-2-methylpyrimidine. Thiamine + H2O <=> 4-Amino-5-hydroxymethyl-2-methylpyrimidine + 5-(2-Hydroxyethyl)-4-methylthiazole + H+ (R02133, EC 3.5.99.2). Catalysed by thiaminase (transcriptional activator TenA): tenA (CLM76_10855).
- 4-Amino-5-hydroxymethyl-2-methylpyrimidine => 4-Amino-2-methyl-5-(phosphooxymethyl)pyrimidine. ATP + 4-Amino-5-hydroxymethyl-2-methylpyrimidine <=> ADP + 4-Amino-2-methyl-5-(phosphooxymethyl)pyrimidine (R03471, EC 2.7.1.49). Catalysed by hydroxymethylpyrimidine/phosphomethylpyrimidine kinase: CLM76_05480, thiD.
- 5-(2-Hydroxyethyl)-4-methylthiazole => 4-Methyl-5-(2-phosphooxyethyl)thiazole. ATP + 5-(2-Hydroxyethyl)-4-methylthiazole <=> ADP + 4-Methyl-5-(2-phosphooxyethyl)thiazole (R04448, EC 2.7.1.50). Catalysed by hydroxyethylthiazole kinase: CLM76_04270.
- Enzyme N6-(dihydrolipoyl)lysine <=> Enzyme N6-(lipoyl)lysine. Enzyme N6-(dihydrolipoyl)lysine + NAD+ <=> Enzyme N6-(lipoyl)lysine + NADH + H+ (R07618, EC 1.8.1.4). Catalysed by dihydrolipoyl dehydrogenase: lpdA (CLM76_11635).
- L-Methionine => S-Adenosyl-L-methionine. Orthophosphate + Diphosphate + S-Adenosyl-L-methionine <=> ATP + L-Methionine + H2O (R00177, EC 2.5.1.6). Catalysed by S-adenosylmethionine synthetase: CLM76_05100.
- Nicotinate => Nicotinate D-ribonucleotide. Nicotinate D-ribonucleotide + Diphosphate + ADP + Orthophosphate <=> Nicotinate + 5-Phospho-alpha-D-ribose 1-diphosphate + ATP + H2O + H+ (R01724, EC 6.3.4.21). Catalysed by nicotinate phosphoribosyltransferase: pncB (CLM76_00415).
- Cob(I)alamin => Cobamide coenzyme. ATP + Cob(I)alamin <=> Triphosphate + Cobamide coenzyme (R01492, EC 2.5.1.17). Catalysed by cob(I)alamin adenosyltransferase: cobO.
- Biopterin => Tetrahydrobiopterin. Tetrahydrobiopterin + 2 NADP+ <=> Biopterin + 2 NADPH + 2 H+ (R01812, EC 1.5.1.33). Catalysed by pteridine reductase: CLM76_06620.
- L-Cysteine => [Enzyme]-S-sulfanylcysteine. [Enzyme]-cysteine + L-Cysteine <=> [Enzyme]-S-sulfanylcysteine + L-Alanine (R07460, EC 2.8.1.7). Catalysed by cysteine desulfurase: CLM76_09130.
- Biopterin => 7,8-Dihydrobiopterin. 7,8-Dihydrobiopterin + NADP+ <=> Biopterin + NADPH + H+ (R12644, EC 1.5.1.33). Catalysed by pteridine reductase: CLM76_06620.
- 7,8-Dihydrobiopterin => Tetrahydrobiopterin. Tetrahydrobiopterin + NADP+ <=> 7,8-Dihydrobiopterin + NADPH + H+ (R11765, EC 1.5.1.3, 1.5.1.33). Catalysed by dihydrofolate reductase: CLM76_17865; pteridine reductase: CLM76_06620.
- THF-polyglutamate <=> THF-polyglutamate. ATP + THF-polyglutamate(n) + L-Glutamate <=> ADP + Orthophosphate + THF-polyglutamate(n+1) (R04241, EC 6.3.2.17). Catalysed by dihydrofolate synthase / folylpolyglutamate synthase: CLM76_14220.

The pathway described above: Biosynthesis of cofactors - Vreelandella venusta Y2
KEGG pathway hhh01240

[Modules complete in this genome]
- Riboflavin biosynthesis, plants and bacteria, GTP => riboflavin/FMN/FAD (M00125)
- Adenine ribonucleotide biosynthesis, IMP => ADP,ATP (M00049)
- Pyrimidine ribonucleotide biosynthesis, UMP => UDP/UTP,CDP/CTP (M00052)
- NAD biosynthesis, aspartate => quinolinate => NAD (M00115)
- Ubiquinone biosynthesis, prokaryotes, chorismate (+ polyprenyl-PP) => ubiquinol (M00117)
- Glutathione biosynthesis, glutamate => glutathione (M00118)
- Pantothenate biosynthesis, valine/L-aspartate => pantothenate (M00119)
- Coenzyme A biosynthesis, pantothenate => CoA (M00120)
- Heme biosynthesis, plants and bacteria, glutamate => heme (M00121)
- Cobalamin biosynthesis, cobyrinate a,c-diamide => cobalamin (M00122)
- Biotin biosynthesis, pimeloyl-ACP/CoA => biotin (M00123)
- Pyridoxal phosphate biosynthesis, erythrose-4P => pyridoxal-P (M00124)
- Lipoic acid biosynthesis, plants and bacteria, octanoyl-ACP => dihydrolipoyl-E2/H (M00881)
- Molybdenum cofactor biosynthesis, GTP => molybdenum cofactor (M00880)
